Arabinogalactan biosynthesis - Mycobacterium - Corynebacterium pseudotuberculosis 1/06-A
KEGG pathway cod00572
Organism: Corynebacterium pseudotuberculosis 1/06-A (Prokaryotes > Bacteria > Actinomycetota > Corynebacterium)
Derived from the reference map by orthology, which does not show that the pathway is active here.
Class: Metabolism > Glycan biosynthesis and metabolism

Just like lipoarabinomannan (map00571), arabinogalactan (AG) is a major heteropolysaccharide found on the mycobacterium cell wall. AG consists of a linear galactan chain of galactofuranosyl (Galf) residues covalently connected to peptidoglycan (PG), with branches of three similar arabinan chains comprising arabinofuranosyl (Araf) residues. The non-reducing ends of arabinans are often covalently attached to the long fatty acids of mycolic acids. Thus, the covalently linked network of PG and mycolylated AG, termed the mycolyl-arabinogalactan-peptidoglycan (mAGP) complex, forms an exceptionally robust cell wall and provides a permeability barrier to antibiotics.

## Galactofuranan biosynthesis, decaprenyl phosphate + UDP-GlcNAc (+ dTDP-Rha/UDP-Galf) => GL-5 (module M00888, complete in this genome)
Step 1: Decaprenol phosphate + UDP-N-acetyl-D-glucosamine => GlcNAc-pyrophosphoryldecaprenol. UDP-N-acetyl-D-glucosamine + Decaprenol phosphate <=> UMP + GlcNAc-pyrophosphoryldecaprenol (R12075, EC 2.7.8.35). Catalysed by UDP-GlcNAc:undecaprenyl-phosphate/decaprenyl-phosphate GlcNAc-1-phosphate transferase: rfe (Cp106_0825).
Step 2: GlcNAc-pyrophosphoryldecaprenol + dTDP-L-rhamnose => Rhamnosyl-N-acetyl-glucosaminyl-decaprenyl diphosphate. dTDP-L-rhamnose + GlcNAc-pyrophosphoryldecaprenol <=> dTDP + Rhamnosyl-N-acetyl-glucosaminyl-decaprenyl diphosphate (R12077, EC 2.4.1.289). Catalysed by N-acetylglucosaminyl-diphospho-decaprenol L-rhamnosyltransferase: wbbL (Cp106_0491).
Step 3: Rhamnosyl-N-acetyl-glucosaminyl-decaprenyl diphosphate + UDP-alpha-D-galactofuranose => Glycolipid 3. UDP-alpha-D-galactofuranose + Rhamnosyl-N-acetyl-glucosaminyl-decaprenyl diphosphate <=> UDP + Glycolipid 3 (R12078, EC 2.4.1.287). Catalysed by rhamnopyranosyl-N-acetylglucosaminyl-diphospho-decaprenol beta-1,3/1,4-galactofuranosyltransferase: glfT1 (Cp106_0111).
Step 4: Glycolipid 3 => Glycolipid 4. UDP-alpha-D-galactofuranose + Glycolipid 3 <=> UDP + Glycolipid 4 (R12079, EC 2.4.1.287). Catalysed by rhamnopyranosyl-N-acetylglucosaminyl-diphospho-decaprenol beta-1,3/1,4-galactofuranosyltransferase: glfT1.
Step 5: Glycolipid 4 => Glycolipid 5. UDP-alpha-D-galactofuranose + Glycolipid 4 <=> UDP + Glycolipid 5 (R12080, EC 2.4.1.288). Catalysed by galactofuranosylgalactofuranosylrhamnosyl-N-acetylglucosaminyl-diphospho-decaprenol beta-1,5/1,6-galactofuranosyltransferase: Cp106_1918.

## Further reactions
AGP + Trehalose monomycolate => mAGP. Trehalose monomycolate + AGP <=> alpha,alpha-Trehalose + mAGP (R13278, EC 2.3.1.-). Catalysed by diacylglycerol O-acyltransferase / trehalose O-mycolyltransferase / mycolyltransferase Ag85: cmtB (Cp106_1914).

## Other genes on the map
aftA (Cp106_0103): Arabinofuranosyl transferase A [K13686; EC 2.4.2.46]
Cp106_1915: Hypothetical protein [K13687; EC 2.4.2.-]
Cp106_1173: Hypothetical protein [K16647; EC 2.4.2.47]
Cp106_1893: Arabinofuranosyltransferase [K16648; EC 2.4.2.-]
lytR (Cp106_0490): Transcriptional regulator lytR [K27775]

## Modules complete in this genome
Galactofuranan biosynthesis, decaprenyl phosphate + UDP-GlcNAc (+ dTDP-Rha/UDP-Galf) => GL-5 (M00888)
